AGORA2 Lactobacillus plantarum 16: Respiration
Organism: Lactobacillus plantarum 16
13 reactions and 23 genes.
Reactions are grouped by the subsystem they have in other AGORA2 strains.

reaction | equation | compartment | EC | gene rule | PMID
ATPS4: ATP synthase (four protons for one ATP) | ADP [cytoplasm] + 4 H+ [extracellular] + phosphate [cytoplasm] => ATP [cytoplasm] + H2O [cytoplasm] + 3 H+ [cytoplasm] | several | 3.6.3.14 | (C7M33_RS01460 or LP16_RS09385) and LP16_RS09395 and unknown gene and LP16_RS09405 and LP16_RS09400 and unknown genes and LP16_RS09390 and unknown gene | -
CYTBD: cytochrome oxidase bd (ubiquinol-8: 2 protons) | 2 H+ [cytoplasm] + 0.5 O2 [cytoplasm] + Ubiquinol-8 [cytoplasm] => H2O [cytoplasm] + 2 H+ [extracellular] + Ubiquinone-8 [cytoplasm] | several | 1.10.3.14 | 1327988.3.933_17.peg or 1327988.3.934_19.peg | -
FE2DH: Fe2 NAD oxidoreductase | 2 Fe2+ + H+ + NAD+ <=> 2 Fe3+ + NADH | cytoplasm | - | LP16_RS14245 or LP16_RS12375 or LP16_RS13480 | -
FLVRx: flavin reductase (NAD) | H+ + NADH + Riboflavin => NAD+ + Reduced riboflavin | cytoplasm | 1.5.1.36, 1.5.1.41 | LP16_RS06145 | -
FRDOr: ferredoxin oxidoreductase | Reduced ferredoxin + NADP+ <=> Oxidized ferredoxin + H+ + NADPH | cytoplasm | 1.18.1.2 | WP_003646575.1 | -
HYD1: hydrogenase (ubiquinone-8: 2 protons) | Hydrogen [cytoplasm] + 2 H+ [cytoplasm] + Ubiquinone-8 [cytoplasm] => 2 H+ [extracellular] + Ubiquinol-8 [cytoplasm] | several | 1.12.99.6 | unknown gene and (C7M33_RS10935 or LP16_RS04510) and unknown genes | -
NADH5: NADH dehydrogenase (ubiquinone-8 ) | H+ + NADH + Ubiquinone-8 => NAD+ + Ubiquinol-8 | cytoplasm | 1.6.5.3 | C7M33_RS07700 or LP16_RS01345 or LP16_RS03000 or WP_003645503.1 | -
NADH6: NADH dehydrogenase (ubiquinone-8 & 3.5 protons) | 4.5 H+ [cytoplasm] + NADH [cytoplasm] + Ubiquinone-8 [cytoplasm] => 3.5 H+ [extracellular] + NAD+ [cytoplasm] + Ubiquinol-8 [cytoplasm] | several | 1.6.5.3 | WP_016526952.1 or WP_003646086.1 or WP_003645997.1 or C7M33_RS05355 | -
NADH8: NADH dehydrogenase (demethylmenaquinone-8 & 2.8 protons) | 2-Demethylmenaquinone 8 [cytoplasm] + 3.8 H+ [cytoplasm] + NADH [cytoplasm] => 2-Demethylmenaquinol 8 [cytoplasm] + 2.8 H+ [extracellular] + NAD+ [cytoplasm] | several | 1.6.5.3 | WP_016526952.1 or WP_003646086.1 or WP_003645997.1 or C7M33_RS05355 | -
NADH9: NADH dehydrogenase (demethylmenaquinone-8 & 0 protons) | 2-Demethylmenaquinone 8 + H+ + NADH => 2-Demethylmenaquinol 8 + NAD+ | cytoplasm | 1.6.5.3 | C7M33_RS07700 or LP16_RS01345 or LP16_RS03000 or WP_003645503.1 | -
CYTBD2: cytochrome oxidase bd (menaquinol-8: 2 protons) | 2 H+ [cytoplasm] + Menaquinol 8 [cytoplasm] + 0.5 O2 [cytoplasm] => H2O [cytoplasm] + 2 H+ [extracellular] + Menaquinone 8 [cytoplasm] | several | 1.10.3.12 | 1327988.3.933_17.peg or 1327988.3.934_19.peg | -
NADH10: NADH dehydrogenase (menaquinone-8 & 0 protons) | H+ + Menaquinone 8 + NADH => Menaquinol 8 + NAD+ | cytoplasm | 1.6.5.3 | C7M33_RS07700 or LP16_RS03000 or LP16_RS01345 or WP_003645503.1 | -
NADH7: NADH dehydrogenase (menaquinone-8 & 2 protons) | 3 H+ [cytoplasm] + Menaquinone 8 [cytoplasm] + NADH [cytoplasm] => 2 H+ [extracellular] + Menaquinol 8 [cytoplasm] + NAD+ [cytoplasm] | several | 1.6.5.3 | C7M33_RS05355 or WP_003645997.1 or WP_003646086.1 or WP_016526952.1 | -